Biosynthesis of secondary metabolites - Sulfurospirillum diekertiae JPD-1 (part 2 of 2)
KEGG pathway sulj01110
Organism: Sulfurospirillum diekertiae JPD-1 (Prokaryotes > Bacteria > Campylobacterota > Sulfurospirillum)
Genes are placed on KEGG's reference pathway by orthology. The organism may not use every step.

Further reactions
* Prephenate <=> Phenylpyruvate. Prephenate <=> Phenylpyruvate + H2O + CO2 (R01373, EC 4.2.1.51). Catalysed by chorismate mutase / prephenate dehydratase: SJPD1_0252.
* Phenylpyruvate <=> L-Phenylalanine. L-Phenylalanine + 2-Oxoglutarate <=> Phenylpyruvate + L-Glutamate (R00694, EC 2.6.1.1, 2.6.1.9). Catalysed by aspartate aminotransferase: SJPD1_1617; histidinol-phosphate aminotransferase: SJPD1_0253.
* L-Arogenate <=> L-Phenylalanine. L-Arogenate <=> L-Phenylalanine + H2O + CO2 (R00691, EC 4.2.1.51). Catalysed by chorismate mutase / prephenate dehydratase: SJPD1_0252.
* trans,trans-Farnesyl diphosphate <=> di-trans,poly-cis-Undecaprenyl diphosphate. trans,trans-Farnesyl diphosphate + 8 Isopentenyl diphosphate <=> di-trans,poly-cis-Undecaprenyl diphosphate + 8 Diphosphate (R06447, EC 2.5.1.31). Catalysed by undecaprenyl diphosphate synthase: SJPD1_0554.
* trans,trans-Farnesyl diphosphate <=> all-trans-Octaprenyl diphosphate. trans,trans-Farnesyl diphosphate + 5 Isopentenyl diphosphate <=> all-trans-Octaprenyl diphosphate + 5 Diphosphate (R09248, EC 2.5.1.90). Catalysed by octaprenyl-diphosphate synthase: SJPD1_1688.
* Acyl-carrier protein + Malonyl-CoA <=> Malonyl-[acyl-carrier protein]. Malonyl-CoA + Acyl-carrier protein <=> CoA + Malonyl-[acyl-carrier protein] (R01626, EC 2.3.1.39). Catalysed by [acyl-carrier-protein] S-malonyltransferase: SJPD1_0635.
* Acetyl-CoA <=> Malonyl-CoA. ATP + Acetyl-CoA + HCO3- <=> ADP + Orthophosphate + Malonyl-CoA (R00742, EC 6.4.1.2). Catalysed by acetyl-CoA carboxylase, biotin carboxylase subunit: SJPD1_2782; acetyl-CoA carboxylase carboxyl transferase subunit alpha: SJPD1_2277; acetyl-CoA carboxylase carboxyl transferase subunit beta: SJPD1_0642; acetyl-CoA carboxylase biotin carboxyl carrier protein: SJPD1_2783.
* Acetaldehyde <=> Acetate. Acetaldehyde + NAD+ + H2O <=> Acetate + NADH + H+ (R00710, EC 1.2.1.3). Catalysed by aldehyde dehydrogenase (NAD+): SJPD1_0185.
* Acetate <=> Acetyl-CoA. ATP + Acetate + CoA <=> AMP + Diphosphate + Acetyl-CoA (R00235, EC 6.2.1.1). Catalysed by acetyl-CoA synthetase: SJPD1_1950.
* Acetaldehyde <=> Acetate. Acetaldehyde + NADP+ + H2O <=> Acetate + NADPH + H+ (R00711, EC 1.2.1.-). Catalysed by aldehyde dehydrogenase: SJPD1_2710.
* Malonyl-CoA <=> Dodecanoyl-[acyl-carrier protein]. Malonyl-CoA + Acetyl-CoA <=> Dodecanoyl-[acyl-carrier protein] (R11671). Catalysed by 3-oxoacyl-[acyl-carrier protein] reductase: SJPD1_2280, SJPD1_2610, SJPD1_2814; enoyl-[acyl-carrier protein] reductase I: SJPD1_0534; [acyl-carrier-protein] S-malonyltransferase: SJPD1_0635.
* L-Aspartate <=> Oxaloacetate. L-Aspartate + 2-Oxoglutarate <=> Oxaloacetate + L-Glutamate (R00355, EC 2.6.1.1). Catalysed by aspartate aminotransferase: SJPD1_1617.
* Oxaloacetate <=> Phosphoenolpyruvate. ATP + Oxaloacetate <=> ADP + Phosphoenolpyruvate + CO2 (R00341, EC 4.1.1.49). Catalysed by phosphoenolpyruvate carboxykinase (ATP): SJPD1_0723.
* Pyruvate <=> Phosphoenolpyruvate. ATP + Pyruvate + H2O <=> AMP + Phosphoenolpyruvate + Orthophosphate (R00199, EC 2.7.9.2). Catalysed by pyruvate, water dikinase: SJPD1_1573.
* Pyruvate <=> Phosphoenolpyruvate. ATP + Pyruvate <=> ADP + Phosphoenolpyruvate (R00200, EC 2.7.1.40). Catalysed by pyruvate kinase: SJPD1_0611.
* Pyruvate <=> Acetyl-CoA. 2 Reduced ferredoxin + Acetyl-CoA + CO2 + 2 H+ <=> 2 Oxidized ferredoxin + Pyruvate + CoA (R01196, EC 1.2.7.1, 1.2.7.11). Catalysed by 2-oxoglutarate/2-oxoacid ferredoxin oxidoreductase subunit alpha: SJPD1_1425; 2-oxoglutarate/2-oxoacid ferredoxin oxidoreductase subunit beta: SJPD1_1426; pyruvate-ferredoxin/flavodoxin oxidoreductase: SJPD1_2361.
* 4-Coumarate <=> 4-Hydroxystyrene. 4-Coumarate <=> 4-Hydroxystyrene + CO2 (R02952, EC 4.1.1.102). Catalysed by flavin prenyltransferase: SJPD1_1629.
* L-Tyrosine <=> 3-(4-Hydroxyphenyl)pyruvate. L-Tyrosine + 2-Oxoglutarate <=> 3-(4-Hydroxyphenyl)pyruvate + L-Glutamate (R00734, EC 2.6.1.1, 2.6.1.9). Catalysed by aspartate aminotransferase: SJPD1_1617; histidinol-phosphate aminotransferase: SJPD1_0253.
* Dimethylallyl diphosphate <=> tRNA containing 6-isopentenyladenosine. Dimethylallyl diphosphate + tRNA adenine <=> Diphosphate + tRNA containing 6-isopentenyladenosine (R01122, EC 2.5.1.75). Catalysed by tRNA dimethylallyltransferase: SJPD1_0186.
* Dimethylallyl diphosphate <=> 1-Hydroxy-2-methyl-2-butenyl 4-diphosphate. Dimethylallyl diphosphate + 2 Oxidized ferredoxin + H2O <=> 1-Hydroxy-2-methyl-2-butenyl 4-diphosphate + 2 Reduced ferredoxin + 2 H+ (R08210, EC 1.17.7.4). Catalysed by 4-hydroxy-3-methylbut-2-en-1-yl diphosphate reductase: SJPD1_0729.
* Chorismate <=> 3-[(1-Carboxyvinyl)oxy]benzoate. Chorismate <=> 3-[(1-Carboxyvinyl)oxy]benzoate + H2O (R10666, EC 4.2.1.151). Catalysed by chorismate dehydratase: SJPD1_2776.
* 3-[(1-Carboxyvinyl)oxy]benzoate <=> 6-Amino-6-deoxyfutalosine. S-Adenosyl-L-methionine + 3-[(1-Carboxyvinyl)oxy]benzoate + H2O <=> 6-Amino-6-deoxyfutalosine + L-Methionine + HCO3- (R10667, EC 2.5.1.120). Catalysed by aminodeoxyfutalosine synthase: SJPD1_2127.
* 6-Amino-6-deoxyfutalosine <=> Dehypoxanthine futalosine. 6-Amino-6-deoxyfutalosine + H2O <=> Dehypoxanthine futalosine + Adenine (R10668, EC 3.2.2.30). Catalysed by adenosylhomocysteine/aminodeoxyfutalosine nucleosidase: SJPD1_0636.
* Dehypoxanthine futalosine <=> Cyclic dehypoxanthine futalosine. Dehypoxanthine futalosine + S-Adenosyl-L-methionine <=> Cyclic dehypoxanthine futalosine + 5'-Deoxyadenosine + L-Methionine (R08588, EC 1.21.98.1). Catalysed by cyclic dehypoxanthinyl futalosine synthase: SJPD1_1140.
* Cyclic dehypoxanthine futalosine <=> 1,4-Dihydroxy-6-naphthoate. Cyclic dehypoxanthine futalosine <=> 1,4-Dihydroxy-6-naphthoate + Glycerone (R08589, EC 4.1.99.29). Catalysed by 5,8-dihydroxy-2-naphthoate synthase: SJPD1_2811.
* 6-Amino-6-deoxyfutalosine <=> Futalosine. 6-Amino-6-deoxyfutalosine + H2O <=> Futalosine + Ammonia (R10695, EC 3.5.4.40). Catalysed by aminodeoxyfutalosine deaminase: SJPD1_0339.
* 2-Oxoglutarate <=> Succinyl-CoA. 2 Reduced ferredoxin + Succinyl-CoA + CO2 + 2 H+ <=> 2 Oxidized ferredoxin + 2-Oxoglutarate + CoA (R01197, EC 1.2.7.11, 1.2.7.3). Catalysed by 2-oxoglutarate/2-oxoacid ferredoxin oxidoreductase subunit alpha: SJPD1_1425; 2-oxoglutarate/2-oxoacid ferredoxin oxidoreductase subunit beta: SJPD1_1426; 2-oxoglutarate ferredoxin oxidoreductase subunit delta: SJPD1_1424; 2-oxoglutarate ferredoxin oxidoreductase subunit gamma: SJPD1_1427.
* L-Glutamate <=> 2-Oxoglutarate. 2 L-Glutamate + NADP+ <=> L-Glutamine + 2-Oxoglutarate + NADPH + H+ (R00114, EC 1.4.1.13). Catalysed by glutamate synthase (NADPH) large chain: SJPD1_0639; glutamate synthase (NADPH) small chain: SJPD1_0640, SJPD1_1298, SJPD1_1616.
* L-Glutamate <=> L-Glutamyl 5-phosphate. ATP + L-Glutamate <=> ADP + L-Glutamyl 5-phosphate (R00239, EC 2.7.2.11). Catalysed by glutamate 5-kinase: SJPD1_0615.
* L-Glutamate <=> N-Acetyl-L-glutamate. Acetyl-CoA + L-Glutamate <=> CoA + N-Acetyl-L-glutamate (R00259, EC 2.3.1.1). Catalysed by amino-acid N-acetyltransferase: SJPD1_0818; glutamate N-acetyltransferase / amino-acid N-acetyltransferase: SJPD1_1995.
* N-Acetyl-L-glutamate <=> N-Acetyl-L-glutamate 5-phosphate. ATP + N-Acetyl-L-glutamate <=> ADP + N-Acetyl-L-glutamate 5-phosphate (R02649, EC 2.7.2.8). Catalysed by acetylglutamate kinase: SJPD1_1712.
* Uroporphyrinogen I <=> Coproporphyrinogen I. Uroporphyrinogen I <=> Coproporphyrinogen I + 4 CO2 (R04972, EC 4.1.1.37). Catalysed by uroporphyrinogen decarboxylase: SJPD1_0369.
* Heme <=> Biliverdin-IX-delta. Heme + 3 Reduced acceptor + 3 Oxygen <=> Biliverdin-IX-delta + CO + Fe2+ + 3 Acceptor + 3 H2O (R11816, EC 1.14.99.58). Catalysed by heme oxygenase (biliverdin-IX-beta and delta-forming): SJPD1_0660.
* 3-Phospho-D-glycerate <=> 3-Phospho-D-glyceroyl phosphate. ATP + 3-Phospho-D-glycerate <=> ADP + 3-Phospho-D-glyceroyl phosphate (R01512, EC 2.7.2.3). Catalysed by phosphoglycerate kinase: SJPD1_0532.
* 3-Phospho-D-glycerate <=> 3-Phosphonooxypyruvate. 3-Phospho-D-glycerate + NAD+ <=> 3-Phosphonooxypyruvate + NADH + H+ (R01513, EC 1.1.1.95). Catalysed by D-3-phosphoglycerate dehydrogenase / 2-oxoglutarate reductase: SJPD1_0732.
* L-Serine <=> Pyruvate. L-Serine <=> Pyruvate + Ammonia (R00220, EC 4.3.1.17, 4.3.1.19). Catalysed by L-serine dehydratase: SJPD1_1166; threonine dehydratase: SJPD1_1583.
* L-Serine <=> O-Phospho-L-serine. O-Phospho-L-serine + H2O <=> L-Serine + Orthophosphate (R00582, EC 3.1.3.3). Catalysed by phosphoserine phosphatase: SJPD1_0242.
* L-Cystathionine <=> L-Homocysteine. L-Cystathionine + H2O <=> L-Homocysteine + Ammonia + Pyruvate (R01286, EC 4.4.1.13). Catalysed by cysteine-S-conjugate beta-lyase: SJPD1_1814.
* L-Homocysteine <=> L-Methionine. 5-Methyltetrahydrofolate + L-Homocysteine <=> Tetrahydrofolate + L-Methionine (R00946, EC 2.1.1.13). Catalysed by 5-methyltetrahydrofolate--homocysteine methyltransferase: SJPD1_1865.
* 2-(2'-Methylthio)ethylmalic acid <=> 3-(2'-Methylthio)ethylmalic acid (R08620, EC 4.2.1.170). Catalysed by 3-isopropylmalate/(R)-2-methylmalate dehydratase large subunit: SJPD1_0014, SJPD1_2834.
* 2-Oxo-5-methylthiopentanoic acid <=> Homomethionine. 2-Oxo-5-methylthiopentanoic acid + L-Amino acid <=> Homomethionine + 2-Oxo acid (R08622, EC 2.6.1.-). Catalysed by branched-chain amino acid aminotransferase: SJPD1_0213.
* L-Homocysteine <=> L-Methionine. 5-Methyltetrahydropteroyltri-L-glutamate + L-Homocysteine <=> Tetrahydropteroyltri-L-glutamate + L-Methionine (R04405, EC 2.1.1.14). Catalysed by 5-methyltetrahydropteroyltriglutamate--homocysteine methyltransferase: SJPD1_1119.
* L-Homocysteine <=> L-Methionine. S-Methyl-L-methionine + L-Homocysteine <=> 2 L-Methionine (R11063, EC 2.1.1.10). Catalysed by homocysteine S-methyltransferase: SJPD1_1243.
* D-Glycerate <=> 2-Phospho-D-glycerate. D-Glycerate + ATP <=> 2-Phospho-D-glycerate + ADP (R08572, EC 2.7.1.165). Catalysed by glycerate 2-kinase: SJPD1_2828.
* 2-Phospho-D-glycerate <=> Phosphoenolpyruvate. 2-Phospho-D-glycerate <=> Phosphoenolpyruvate + H2O (R00658, EC 4.2.1.11). Catalysed by enolase 1/2/3: SJPD1_2809.
* 2-Phospho-D-glycerate <=> 3-Phospho-D-glycerate (R01518, EC 5.4.2.12). Catalysed by 2,3-bisphosphoglycerate-independent phosphoglycerate mutase: SJPD1_2281.
* Ammonia <=> L-Glutamine. L-Glutamine + H2O <=> L-Glutamate + Ammonia (R00256, EC 3.5.1.2, 6.3.5.5). Catalysed by carbamoyl-phosphate synthase large subunit: SJPD1_0226; carbamoyl-phosphate synthase small subunit: SJPD1_2395; phosphoribosylformylglycinamidine synthase subunit PurQ / glutaminase: SJPD1_1770.
* L-Proline <=> (S)-1-Pyrroline-5-carboxylate. L-Proline + NAD+ <=> (S)-1-Pyrroline-5-carboxylate + NADH + H+ (R01248, EC 1.5.1.2). Catalysed by pyrroline-5-carboxylate reductase: SJPD1_2177.
* L-Proline <=> (S)-1-Pyrroline-5-carboxylate. L-Proline + NADP+ <=> (S)-1-Pyrroline-5-carboxylate + NADPH + H+ (R01251, EC 1.5.1.2). Catalysed by pyrroline-5-carboxylate reductase: SJPD1_2177.
* Links D-Glyceraldehyde and D-Glycerate. D-Glyceraldehyde + NAD+ + H2O <=> D-Glycerate + NADH + H+ (R01752, EC 1.2.1.3). Catalysed by aldehyde dehydrogenase (NAD+): SJPD1_0185.
* Links Triacylglycerol and 1,2-Diacyl-sn-glycerol. Triacylglycerol + H2O <=> 1,2-Diacyl-sn-glycerol + Fatty acid (R02250, EC 3.1.1.3). Catalysed by triacylglycerol lipase: SJPD1_0980.
* CDP-diacylglycerol <=> Phosphatidylserine. CDP-diacylglycerol + L-Serine <=> CMP + Phosphatidylserine (R01800, EC 2.7.8.8). Catalysed by CDP-diacylglycerol---serine O-phosphatidyltransferase: SJPD1_2216.
* Phosphatidylserine <=> Phosphatidylethanolamine. Phosphatidylserine <=> Phosphatidylethanolamine + CO2 (R02055, EC 4.1.1.65). Catalysed by phosphatidylserine decarboxylase: SJPD1_0911, SJPD1_2217.
* Phosphatidate <=> CDP-diacylglycerol. CTP + Phosphatidate <=> Diphosphate + CDP-diacylglycerol (R01799, EC 2.7.7.41). Catalysed by phosphatidate cytidylyltransferase: SJPD1_2825.
* Phosphatidate <=> 1-Acyl-sn-glycerol 3-phosphate. Phosphatidate + CoA <=> 1-Acyl-sn-glycerol 3-phosphate + Acyl-CoA (R02241, EC 2.3.1.51). Catalysed by 1-acyl-sn-glycerol-3-phosphate acyltransferase: SJPD1_1772.
* 1,2-Diacyl-sn-glycerol <=> Phosphatidate. ATP + 1,2-Diacyl-sn-glycerol <=> ADP + Phosphatidate (R02240, EC 2.7.1.107). Catalysed by diacylglycerol kinase (ATP): SJPD1_0127.
* Phosphatidylcholine <=> (9Z,12Z,15Z)-Octadecatrienoic acid. Phosphatidylcholine + H2O <=> 1-Acyl-sn-glycero-3-phosphocholine + (9Z,12Z,15Z)-Octadecatrienoic acid (R07859, EC 3.1.1.4). Catalysed by phospholipase A1/A2: SJPD1_2840.
* Phosphatidylcholine <=> (9Z,12Z,15Z)-Octadecatrienoic acid. Phosphatidylcholine + H2O <=> 2-Acyl-sn-glycero-3-phosphocholine + (9Z,12Z,15Z)-Octadecatrienoic acid (R07860, EC 3.1.1.32). Catalysed by phospholipase A1/A2: SJPD1_2840.
* ADP <=> ATP. ATP + NDP <=> ADP + Nucleoside triphosphate (R00331, EC 2.7.4.6). Catalysed by nucleoside-diphosphate kinase: SJPD1_0262.
* L-Glutamate 5-semialdehyde <=> L-Glutamyl 5-phosphate. L-Glutamate 5-semialdehyde + Orthophosphate + NADP+ <=> L-Glutamyl 5-phosphate + NADPH + H+ (R03313, EC 1.2.1.41). Catalysed by glutamate-5-semialdehyde dehydrogenase: SJPD1_1593.
* N-Acetyl-L-glutamate 5-semialdehyde <=> N-Acetyl-L-glutamate 5-phosphate. N-Acetyl-L-glutamate 5-semialdehyde + Orthophosphate + NADP+ <=> N-Acetyl-L-glutamate 5-phosphate + NADPH + H+ (R03443, EC 1.2.1.38). Catalysed by N-acetyl-gamma-glutamyl-phosphate reductase: SJPD1_0234.
* sn-Glycerol 3-phosphate <=> Glycerone phosphate. sn-Glycerol 3-phosphate + NAD+ <=> Glycerone phosphate + NADH + H+ (R00842, EC 1.1.1.94). Catalysed by glycerol-3-phosphate dehydrogenase (NAD(P)+): SJPD1_1382.
* sn-Glycerol 3-phosphate <=> Glycerone phosphate. sn-Glycerol 3-phosphate + NADP+ <=> Glycerone phosphate + NADPH + H+ (R00844, EC 1.1.1.94). Catalysed by glycerol-3-phosphate dehydrogenase (NAD(P)+): SJPD1_1382.
* sn-Glycerol 3-phosphate <=> 1-Acyl-sn-glycerol 3-phosphate. Acyl phosphate + sn-Glycerol 3-phosphate <=> 1-Acyl-sn-glycerol 3-phosphate + Orthophosphate (R12241, EC 2.3.1.275). Catalysed by acyl phosphate:glycerol-3-phosphate acyltransferase: SJPD1_0281.
* D-Ribulose 5-phosphate <=> D-Xylulose 5-phosphate (R01529, EC 5.1.3.1). Catalysed by ribulose-phosphate 3-epimerase: SJPD1_1993.
* 2-Polyprenyl-6-methoxy-1,4-benzoquinone <=> 2-Polyprenyl-3-methyl-6-methoxy-1,4-benzoquinone. 2-Polyprenyl-6-methoxy-1,4-benzoquinone + S-Adenosyl-L-methionine <=> 2-Polyprenyl-3-methyl-6-methoxy-1,4-benzoquinone + S-Adenosyl-L-homocysteine (R08774). Catalysed by demethylmenaquinone methyltransferase / 2-methoxy-6-polyprenyl-1,4-benzoquinol methylase: SJPD1_0325.
* D-Fructose 1,6-bisphosphate <=> Glycerone phosphate + D-Glyceraldehyde 3-phosphate (R01068, EC 4.1.2.13). Catalysed by fructose-bisphosphate aldolase, class II: SJPD1_1700.
* D-Glyceraldehyde 3-phosphate <=> Glycerone phosphate (R01015, EC 5.3.1.1). Catalysed by triosephosphate isomerase (TIM): SJPD1_0533.
* D-Glyceraldehyde 3-phosphate <=> 3-Phospho-D-glyceroyl phosphate. D-Glyceraldehyde 3-phosphate + Orthophosphate + NAD+ <=> 3-Phospho-D-glyceroyl phosphate + NADH + H+ (R01061, EC 1.2.1.12). Catalysed by glyceraldehyde 3-phosphate dehydrogenase (phosphorylating): SJPD1_0531.
* D-Glyceraldehyde 3-phosphate + D-Fructose 6-phosphate <=> D-Erythrose 4-phosphate + D-Xylulose 5-phosphate. D-Fructose 6-phosphate + D-Glyceraldehyde 3-phosphate <=> D-Erythrose 4-phosphate + D-Xylulose 5-phosphate (R01067, EC 2.2.1.1). Catalysed by transketolase: SJPD1_2405.
* D-Glyceraldehyde 3-phosphate + Sedoheptulose 7-phosphate <=> D-Xylulose 5-phosphate + D-Ribose 5-phosphate. Sedoheptulose 7-phosphate + D-Glyceraldehyde 3-phosphate <=> D-Ribose 5-phosphate + D-Xylulose 5-phosphate (R01641, EC 2.2.1.1). Catalysed by transketolase: SJPD1_2405.
* D-Ribose 5-phosphate <=> 5-Phospho-alpha-D-ribose 1-diphosphate. ATP + D-Ribose 5-phosphate <=> AMP + 5-Phospho-alpha-D-ribose 1-diphosphate (R01049, EC 2.7.6.1). Catalysed by ribose-phosphate pyrophosphokinase: SJPD1_0357.
* D-Ribose 5-phosphate <=> D-Ribulose 5-phosphate (R01056, EC 5.3.1.6). Catalysed by ribose 5-phosphate isomerase B: SJPD1_1132.
* D-Glyceraldehyde 3-phosphate + Sedoheptulose 7-phosphate <=> D-Erythrose 4-phosphate + D-Fructose 6-phosphate. Sedoheptulose 7-phosphate + D-Glyceraldehyde 3-phosphate <=> D-Erythrose 4-phosphate + D-Fructose 6-phosphate (R08575, EC 2.2.1.2). Catalysed by transaldolase: SJPD1_0243.
* D-Fructose 6-phosphate <=> D-Fructose 1,6-bisphosphate. D-Fructose 1,6-bisphosphate + H2O <=> D-Fructose 6-phosphate + Orthophosphate (R00762, EC 3.1.3.11). Catalysed by fructose-1,6-bisphosphatase I: SJPD1_0827.
* L-2-Aminoadipate <=> 2-Oxoadipate. L-2-Aminoadipate + 2-Oxoglutarate <=> 2-Oxoadipate + L-Glutamate (R01939, EC 2.6.1.39). Catalysed by 2-aminoadipate transaminase: SJPD1_2031.
* Indole <=> L-Tryptophan. L-Serine + Indole <=> L-Tryptophan + H2O (R00674, EC 4.2.1.20). Catalysed by tryptophan synthase alpha chain: SJPD1_0515; tryptophan synthase beta chain: SJPD1_1129, SJPD1_2128.
* Urea <=> Urea-1-carboxylate. ATP + Urea + HCO3- <=> ADP + Orthophosphate + Urea-1-carboxylate (R00774, EC 6.3.4.6). Catalysed by urea/guanidine carboxylase: SJPD1_2634.
* Urea-1-carboxylate <=> CO2. Urea-1-carboxylate + H2O <=> 2 CO2 + 2 Ammonia (R00005, EC 3.5.1.54). Catalysed by allophanate hydrolase: SJPD1_2632.
* L-Arginine <=> Agmatine. L-Arginine <=> Agmatine + CO2 (R00566, EC 4.1.1.19). Catalysed by arginine decarboxylase: SJPD1_1625.
* Agmatine <=> N-Carbamoylputrescine. Agmatine + H2O <=> N-Carbamoylputrescine + Ammonia (R01416, EC 3.5.3.12). Catalysed by agmatine deiminase: SJPD1_1955.
* Agmatine <=> N1-[(S)-3-amino-3-carboxypropyl]agmatine. N1-[(S)-3-amino-3-carboxypropyl]agmatine + NADP+ + H2O <=> Agmatine + L-Aspartate 4-semialdehyde + NADPH + H+ (R13291, EC 1.5.1.55). Catalysed by carboxyaminopropylagmatine dehydrogenase: SJPD1_2652.
* N1-[(S)-3-amino-3-carboxypropyl]agmatine <=> N1-(3-Aminopropyl)agmatine. N1-[(S)-3-amino-3-carboxypropyl]agmatine <=> N1-(3-Aminopropyl)agmatine + CO2 (R13284, EC 4.1.1.127). Catalysed by carboxyaminopropylagmatine decarboxylase: SJPD1_2648.
* Prephenate <=> 3-(4-Hydroxyphenyl)pyruvate. Prephenate + NAD+ <=> 3-(4-Hydroxyphenyl)pyruvate + CO2 + NADH + H+ (R01728, EC 1.3.1.12). Catalysed by prephenate dehydrogenase: SJPD1_0273.
* Isocitrate <=> Oxalosuccinate. Isocitrate + NADP+ <=> Oxalosuccinate + NADPH + H+ (R01899, EC 1.1.1.42). Catalysed by isocitrate dehydrogenase: SJPD1_1420.
* Oxalosuccinate <=> 2-Oxoglutarate. Oxalosuccinate <=> 2-Oxoglutarate + CO2 (R00268, EC 1.1.1.42). Catalysed by isocitrate dehydrogenase: SJPD1_1420.
* (S)-Malate <=> Oxaloacetate. (S)-Malate + Quinone <=> Oxaloacetate + Hydroquinone (R00361, EC 1.1.5.4). Catalysed by malate dehydrogenase (quinone): SJPD1_0604.
* (S)-Malate <=> Fumarate. (S)-Malate <=> Fumarate + H2O (R01082, EC 4.2.1.2). Catalysed by fumarate hydratase subunit alpha: SJPD1_1642; fumarate hydratase subunit beta: SJPD1_1641; fumarate hydratase, class II: SJPD1_1431.
* D-Glucose 1-phosphate <=> alpha-D-Glucose 6-phosphate (R00959, EC 5.4.2.2). Catalysed by phosphomannomutase / phosphoglucomutase: SJPD1_2241.
* alpha-D-Glucose 6-phosphate <=> beta-D-Glucose 6-phosphate (R02739, EC 5.1.3.15, 5.3.1.9). Catalysed by glucose-6-phosphate 1-epimerase: SJPD1_1392; glucose-6-phosphate isomerase: SJPD1_1398.
* alpha-D-Glucose 6-phosphate <=> beta-D-Fructose 6-phosphate (R02740, EC 5.3.1.9). Catalysed by glucose-6-phosphate isomerase: SJPD1_1398.
* alpha-D-Glucose 6-phosphate <=> D-Fructose 6-phosphate (R13199, EC 5.3.1.9). Catalysed by glucose-6-phosphate isomerase: SJPD1_1398.
* D-Glucose 1-phosphate <=> D-Glucose 6-phosphate (R08639, EC 5.4.2.2). Catalysed by phosphomannomutase / phosphoglucomutase: SJPD1_2241.
* D-Glucose 6-phosphate <=> D-Fructose 6-phosphate (R00771, EC 5.3.1.9). Catalysed by glucose-6-phosphate isomerase: SJPD1_1398.
* 1D-myo-Inositol 3-phosphate <=> myo-Inositol. 1D-myo-Inositol 3-phosphate + H2O <=> myo-Inositol + Orthophosphate (R01187, EC 3.1.3.25). Catalysed by myo-inositol-1(or 4)-monophosphatase: SJPD1_0641.
* L-Homoserine <=> O-Succinyl-L-homoserine. Succinyl-CoA + L-Homoserine <=> CoA + O-Succinyl-L-homoserine (R01777, EC 2.3.1.46). Catalysed by homoserine O-acetyltransferase/O-succinyltransferase: SJPD1_0594.
* Succinate <=> Succinyl-CoA. ATP + Succinate + CoA <=> ADP + Orthophosphate + Succinyl-CoA (R00405, EC 6.2.1.5). Catalysed by succinyl-CoA synthetase alpha subunit: SJPD1_1423; succinyl-CoA synthetase beta subunit: SJPD1_1422.
* Succinate <=> Fumarate. Quinone + Succinate <=> Hydroquinone + Fumarate (R02164, EC 1.3.5.1). Catalysed by succinate dehydrogenase flavoprotein subunit: SJPD1_0506; succinate dehydrogenase iron-sulfur subunit: SJPD1_0841; succinate dehydrogenase cytochrome b subunit: SJPD1_0842, SJPD1_1321; succinate dehydrogenase iron-sulfur subunit: SJPD1_0507; succinate dehydrogenase subunit C: SJPD1_0505.
* L-Threonine <=> 2-Oxobutanoate. L-Threonine <=> 2-Oxobutanoate + Ammonia (R00996, EC 4.3.1.19). Catalysed by threonine dehydratase: SJPD1_1583.
* Fe-coproporphyrin III <=> Coproporphyrin III. Fe-coproporphyrin III + 2 H+ <=> Coproporphyrin III + Fe2+ (R11329, EC 4.99.1.9). Catalysed by protoporphyrin/coproporphyrin ferrochelatase: SJPD1_2064.
* Aminofructose 6-phosphate <=> Iminoerythrose 4-phosphate. Aminofructose 6-phosphate + D-Ribose 5-phosphate <=> Iminoerythrose 4-phosphate + Sedoheptulose 7-phosphate (R06590, EC 2.2.1.1). Catalysed by transketolase: SJPD1_2405.
* AMP <=> ADP. ATP + AMP <=> 2 ADP (R00127, EC 2.7.4.3). Catalysed by adenylate kinase: SJPD1_0803.
* IMP <=> 1-(5'-Phosphoribosyl)-5-formamido-4-imidazolecarboxamide. IMP + H2O <=> 1-(5'-Phosphoribosyl)-5-formamido-4-imidazolecarboxamide (R01127, EC 3.5.4.10). Catalysed by phosphoribosylaminoimidazolecarboxamide formyltransferase / IMP cyclohydrolase: SJPD1_1809.
* IMP <=> Xanthosine 5'-phosphate. IMP + NAD+ + H2O <=> Xanthosine 5'-phosphate + NADH + H+ (R01130, EC 1.1.1.205). Catalysed by IMP dehydrogenase: SJPD1_0593.
* Xanthosine 5'-phosphate <=> Xanthine. Xanthosine 5'-phosphate + Diphosphate <=> Xanthine + 5-Phospho-alpha-D-ribose 1-diphosphate (R02142, EC 2.4.2.22). Catalysed by xanthine phosphoribosyltransferase: SJPD1_2125.
* Xanthosine 5'-phosphate <=> Xanthosine. Xanthosine 5'-phosphate + H2O <=> Xanthosine + Orthophosphate (R02719, EC 3.1.3.5). Catalysed by 5'/3'-nucleotidase: SJPD1_0231.
* Xanthosine <=> Xanthine. Xanthosine + Orthophosphate <=> Xanthine + alpha-D-Ribose 1-phosphate (R02297, EC 2.4.2.1). Catalysed by purine/pyrimidine-nucleoside phosphorylase: SJPD1_1882.
* L-Asparagine <=> L-Aspartate. L-Asparagine + H2O <=> L-Aspartate + Ammonia (R00485, EC 3.5.1.1). Catalysed by L-asparaginase: SJPD1_0551, SJPD1_2501.
* Sulfate <=> Adenylyl sulfate. ATP + Sulfate <=> Diphosphate + Adenylyl sulfate (R00529, EC 2.7.7.4). Catalysed by sulfate adenylyltransferase subunit 1: SJPD1_2759; sulfate adenylyltransferase subunit 2: SJPD1_2758; sulfate adenylyltransferase: SJPD1_2164.
* (S)-Lactate <=> Pyruvate. (S)-Lactate + NAD+ <=> Pyruvate + NADH + H+ (R00703, EC 1.1.1.27). Catalysed by L-lactate dehydrogenase: SJPD1_0396.
* Ethanol <=> Acetaldehyde. Ethanol + NADP+ <=> Acetaldehyde + NADPH + H+ (R00746, EC 1.1.1.2). Catalysed by alcohol dehydrogenase (NADP+): SJPD1_2105.
* 5-Phosphoribosylamine <=> 5-Phospho-alpha-D-ribose 1-diphosphate. 5-Phosphoribosylamine + Diphosphate + L-Glutamate <=> L-Glutamine + 5-Phospho-alpha-D-ribose 1-diphosphate + H2O (R01072, EC 2.4.2.14). Catalysed by amidophosphoribosyltransferase: SJPD1_0207.
* L-Leucine <=> 4-Methyl-2-oxopentanoate. L-Leucine + 2-Oxoglutarate <=> 4-Methyl-2-oxopentanoate + L-Glutamate (R01090, EC 2.6.1.42). Catalysed by branched-chain amino acid aminotransferase: SJPD1_0213.
* Apo-[acyl-carrier protein] <=> Acyl-carrier protein. CoA + Apo-[acyl-carrier protein] <=> Adenosine 3',5'-bisphosphate + Acyl-carrier protein (R01625, EC 2.7.8.7). Catalysed by holo-[acyl-carrier protein] synthase: SJPD1_1172.
* N-Acetylornithine <=> N-Acetyl-L-glutamate 5-semialdehyde. N-Acetylornithine + 2-Oxoglutarate <=> N-Acetyl-L-glutamate 5-semialdehyde + L-Glutamate (R02283, EC 2.6.1.11). Catalysed by acetylornithine/N-succinyldiaminopimelate aminotransferase: SJPD1_1169.
* 5-Phosphoribosylamine <=> 5'-Phosphoribosylglycinamide. ATP + 5-Phosphoribosylamine + Glycine <=> ADP + Orthophosphate + 5'-Phosphoribosylglycinamide (R04144, EC 6.3.4.13). Catalysed by phosphoribosylamine---glycine ligase: SJPD1_0714.
* 5'-Phosphoribosylglycinamide <=> 5'-Phosphoribosyl-N-formylglycinamide. 10-Formyltetrahydrofolate + 5'-Phosphoribosylglycinamide <=> Tetrahydrofolate + 5'-Phosphoribosyl-N-formylglycinamide (R04325, EC 2.1.2.2). Catalysed by phosphoribosylglycinamide formyltransferase 1: SJPD1_2675.
* 5'-Phosphoribosyl-N-formylglycinamide <=> 2-(Formamido)-N1-(5'-phosphoribosyl)acetamidine. ATP + 5'-Phosphoribosyl-N-formylglycinamide + L-Glutamine + H2O <=> ADP + Orthophosphate + 2-(Formamido)-N1-(5'-phosphoribosyl)acetamidine + L-Glutamate (R04463, EC 6.3.5.3). Catalysed by phosphoribosylformylglycinamidine synthase subunit PurS: SJPD1_1769; phosphoribosylformylglycinamidine synthase subunit PurQ / glutaminase: SJPD1_1770; phosphoribosylformylglycinamidine synthase subunit PurL: SJPD1_1829.
* 2-(Formamido)-N1-(5'-phosphoribosyl)acetamidine <=> Aminoimidazole ribotide. ATP + 2-(Formamido)-N1-(5'-phosphoribosyl)acetamidine <=> ADP + Orthophosphate + Aminoimidazole ribotide (R04208, EC 6.3.3.1). Catalysed by phosphoribosylformylglycinamidine cyclo-ligase: SJPD1_0104.
* 5-Carboxyamino-1-(5-phospho-D-ribosyl)imidazole <=> 1-(5-Phospho-D-ribosyl)-5-amino-4-imidazolecarboxylate (R07405, EC 5.4.99.18). Catalysed by 5-(carboxyamino)imidazole ribonucleotide mutase: SJPD1_2045.
* 1-(5-Phospho-D-ribosyl)-5-amino-4-imidazolecarboxylate <=> 1-(5'-Phosphoribosyl)-5-amino-4-(N-succinocarboxamide)-imidazole. ATP + 1-(5-Phospho-D-ribosyl)-5-amino-4-imidazolecarboxylate + L-Aspartate <=> ADP + Orthophosphate + 1-(5'-Phosphoribosyl)-5-amino-4-(N-succinocarboxamide)-imidazole (R04591, EC 6.3.2.6). Catalysed by phosphoribosylaminoimidazole-succinocarboxamide synthase: SJPD1_1768.
* 1-(5'-Phosphoribosyl)-5-amino-4-(N-succinocarboxamide)-imidazole <=> 1-(5'-Phosphoribosyl)-5-amino-4-imidazolecarboxamide. 1-(5'-Phosphoribosyl)-5-amino-4-(N-succinocarboxamide)-imidazole <=> Fumarate + 1-(5'-Phosphoribosyl)-5-amino-4-imidazolecarboxamide (R04559, EC 4.3.2.2). Catalysed by adenylosuccinate lyase: SJPD1_0088.
* 1-(5'-Phosphoribosyl)-5-amino-4-imidazolecarboxamide <=> 1-(5'-Phosphoribosyl)-5-formamido-4-imidazolecarboxamide. 10-Formyltetrahydrofolate + 1-(5'-Phosphoribosyl)-5-amino-4-imidazolecarboxamide <=> Tetrahydrofolate + 1-(5'-Phosphoribosyl)-5-formamido-4-imidazolecarboxamide (R04560, EC 2.1.2.3). Catalysed by phosphoribosylaminoimidazolecarboxamide formyltransferase / IMP cyclohydrolase: SJPD1_1809.
* 5'-Phosphoribosylglycinamide <=> 5'-Phosphoribosyl-N-formylglycinamide. Formate + ATP + 5'-Phosphoribosylglycinamide <=> ADP + Orthophosphate + 5'-Phosphoribosyl-N-formylglycinamide (R06974, EC 6.3.1.21). Catalysed by phosphoribosylglycinamide formyltransferase 2: SJPD1_2377.
* 2-Octaprenyl-6-methoxy-1,4-benzoquinone <=> 2-Octaprenyl-3-methyl-6-methoxy-1,4-benzoquinone. 2-Octaprenyl-6-methoxy-1,4-benzoquinone + S-Adenosyl-L-methionine <=> 2-Octaprenyl-3-methyl-6-methoxy-1,4-benzoquinone + S-Adenosyl-L-homocysteine (R04990). Catalysed by demethylmenaquinone methyltransferase / 2-methoxy-6-polyprenyl-1,4-benzoquinol methylase: SJPD1_0325.
* UDP-glucose <=> D-Glucose 1-phosphate. UTP + D-Glucose 1-phosphate <=> Diphosphate + UDP-glucose (R00289, EC 2.7.7.9). Catalysed by UTP--glucose-1-phosphate uridylyltransferase: SJPD1_0077.

Other genes on the map
* SJPD1_0265: phosphate acyltransferase [K03621; EC 2.3.1.274]
* SJPD1_1959: putative N-carbamoylputrescine amidase [K12251; EC 3.5.1.53]

Modules complete in this genome
* Valine/isoleucine biosynthesis, pyruvate => valine / 2-oxobutanoate => isoleucine (M00019)
* Cysteine biosynthesis, serine => cysteine (M00021)
* Shikimate pathway, phosphoenolpyruvate + erythrose-4P => chorismate (M00022)
* Tryptophan biosynthesis, chorismate => tryptophan (M00023)
* Histidine biosynthesis, PRPP => histidine (M00026)
* Pantothenate biosynthesis, valine/L-aspartate => pantothenate (M00119)
* Threonine biosynthesis, aspartate => homoserine => threonine (M00018)
* Heme biosynthesis, plants and bacteria, glutamate => heme (M00121)
* Leucine biosynthesis, 2-oxoisovalerate => 2-oxoisocaproate (M00432)
* Siroheme biosynthesis, glutamyl-tRNA => siroheme (M00846)
* dTDP-L-Rha biosynthesis, Glc-1P => dTDP-L-Rha (M00793)
